Pathway: C5-Branched dibasic acid metabolism - Listeria monocytogenes J1-220 (serotype 4b)
KEGG pathway lmoz00660
Organism: Listeria monocytogenes J1-220 (serotype 4b) (Prokaryotes > Bacteria > Bacilli > Listeria)
The steps and any description are KEGG's general ones. This genome's genes are matched to them by orthology.
Only part of this genome's gene assignments is listed here.
Class: Metabolism > Carbohydrate metabolism

[Isoleucine biosynthesis, pyruvate => 2-oxobutanoate (module M00535, partly present)]
1) Pyruvate => (R)-2-Methylmalate. Reaction R07399.
2) (R)-2-Methylmalate <=> 2-Methylmaleate. (R)-2-Methylmalate <=> 2-Methylmaleate + H2O (R03896, EC 4.2.1.35). Catalysed by 3-isopropylmalate/(R)-2-methylmalate dehydratase large subunit: leuC (LM1816_12167); 3-isopropylmalate/(R)-2-methylmalate dehydratase small subunit: leuD (LM1816_17435).
3) 2-Methylmaleate <=> D-erythro-3-Methylmalate. 2-Methylmaleate + H2O <=> D-erythro-3-Methylmalate (R03898, EC 4.2.1.35). Catalysed by 3-isopropylmalate/(R)-2-methylmalate dehydratase large subunit: leuC; 3-isopropylmalate/(R)-2-methylmalate dehydratase small subunit: leuD.
4) D-erythro-3-Methylmalate <=> 2-Oxobutanoate. 2-Oxobutanoate + CO2 + NADH + H+ <=> D-erythro-3-Methylmalate + NAD+ (R00994, EC 1.1.1.85). Catalysed by 3-isopropylmalate dehydrogenase: leuB (LM1816_12162).

[Further reactions]
* Pyruvate => (S)-2-Acetolactate. (S)-2-Acetolactate + CO2 <=> 2 Pyruvate (R00226, EC 2.2.1.6). Catalysed by acetolactate synthase I/II/III large subunit: ilvB (LM1816_12142), alsS (LM1816_12267); acetolactate synthase I/III small subunit: ilvN (LM1816_12147).
* (S)-2-Acetolactate => (R)-Acetoin. (S)-2-Acetolactate <=> (R)-Acetoin + CO2 (R02948, EC 4.1.1.5). Catalysed by acetolactate decarboxylase: budA (LM1816_12187).
